MetaCyc:pyrimidine deoxyribonucleotides de novo biosynthesis I in Arabidopsis thaliana
Subsystem of Model Exported from COBRA Toolbox (emilpaulitz/PCM), a genome-scale metabolic model of Arabidopsis thaliana. It holds 5 reactions and 3 genes.

reaction | equation | compartment | EC | gene rule | PMID
R02326: ATP:dCDP phosphotransferase | Adenosine 5-triphosphate + H+, proton + dCDP ⇌ Adenosine 5-diphosphate + dCTP | chloroplast | 2.7.4.6 | NDPK3 [At4g11010] or NDPK2 [At5g63310] or AT4G23900 [At4g23900] | -
R02093: ATP:dTDP phosphotransferase | Adenosine 5-triphosphate + H+, proton + dTDP ⇌ Adenosine 5-diphosphate + dTTP | chloroplast | 2.7.4.6 | NDPK3 [At4g11010] or NDPK2 [At5g63310] or AT4G23900 [At4g23900] | -
R02331: ATP:dUDP phosphotransferase | Adenosine 5-triphosphate + dUDP ⇌ Adenosine 5-diphosphate + dUTP | chloroplast | 2.7.4.6 | NDPK3 [At4g11010] or NDPK2 [At5g63310] or AT4G23900 [At4g23900] | -
R02100: dUTP nucleotidohydrolase | H2O, water + H+, proton + dUTP → Diphosphate, Pyrophosphate + dUMP | chloroplast | 3.6.1.23 | unknown gene | -
R02094: ATP:dTMP phosphotransferase | Adenosine 5-triphosphate + H+, proton + dTMP → Adenosine 5-diphosphate + dTDP | chloroplast | 2.7.4.12, 2.7.4.9 | - | -

Genes: NDPK3, NDPK2, AT4G23900